L-glutamate degradation IX (via 4-aminobutanoate) in an organism or community that the file does not name
Subsystem of L_lactis_310 (DriesClose/Validation-PaRMMoSaHN), a genome-scale metabolic model of an organism or community that the file does not name. It holds 3 reactions and 1 gene.

1. L-glutamate 1-carboxy-lyase (4-aminobutanoate-forming), EC 4.1.1.15
   H+ + L-Glutamate → CO2 + GABA  (cytosol)
   Genes: MAHDIM_07345

2. L-aspartate 1-carboxy-lyase (beta-alanine-forming), EC 4.1.1.15
   H+ + L-Aspartate → CO2 + beta-Alanine  (cytosol)
   Genes: MAHDIM_07345

3. 3-Sulfo-L-alanine carboxy-lyase (taurine-forming), EC 4.1.1.15
   H+ + L-Cysteate → CO2 + Taurine  (cytosol)
   Genes: MAHDIM_07345